One subsystem of SRR9274592.asm1 (Gibbons-Lab/2021_microbiome_course_data), a genome-scale metabolic model of an organism or community that the file does not name: 3 reactions and 2 genes.
The model file names no subsystems; reactions are grouped by the subsystem or pathway that their identifiers have in BiGG, VMH, KEGG or MetaCyc, so a group may be only a fragment of its pathway.

1. Dihydropyrimidinase (dihydrothymine), EC 3.5.2.2
   5,6-Dihydrothymine + H2O → 3-Ureidoisobutyrate + H+  (cytosol)
   Rhea 37335, 37336; MetaNetX MNXR97433

2. Dihydrouracil dehydrogenase (NADP), EC 1.3.1.2
   5,6-dihydrouracil + NADP+ ⇌ H+ + NADPH + Uracil  (cytosol)
   Genes: k141_36_53 or (k141_22_110 and k141_36_53)
   Rhea 18093, 18094; KEGG R00978; MetaNetX MNXR97814

3. Dihydrothymin dehydrogenase (NADP), EC 1.3.1.2
   5,6-Dihydrothymine + NADP+ ⇌ H+ + NADPH + Thymine  (cytosol)
   Genes: k141_36_53 or (k141_22_110 and k141_36_53)
   MetaNetX MNXR97815

Genes: k141_36_53, k141_22_110

Subsystem: Pyrimidine catabolism